blankName (saracardoso/Metabolic_Models): Pantothenate and CoA biosynthesis
Organism: Homo sapiens
19 reactions and 15 genes.

- ATP + pantetheine → ADP + H+ + phosphopantetheine in the mitochondria. MAR04715 (EC 2.7.1.33, 2.7.1.34), encoded by PANK3 or PANK2 or PANK1 or PANK4. PMID 13163064, 15105273, 15659606. Closed in the default model.
- ATP + H+ + phosphopantetheine → dephospho-CoA + PPi in the mitochondria. MAR04734 (EC 2.7.7.3), encoded by COASY. PMID 11923312, 11994049, 13163064, 15893380.
- ATP + dephospho-CoA → ADP + CoA + H+ in the mitochondria. MAR04058 (EC 2.7.1.24), encoded by COASY. PMID 11923312, 11994049, 13163064, 15893380.
- (R)-4-phosphopantothenoyl-cysteine + ADP + H+ ⇌ ATP + N-pantothenoylcysteine in the mitochondria. MAR04731 (EC 2.7.1.33), encoded by PANK3 or PANK2 or PANK1 or PANK4. PMID 10625688, 13630913, 15105273, 15659606, 16040613.
- (R)-4-phosphopantothenoyl-cysteine + H+ → CO2 + phosphopantetheine in the mitochondria. MAR04733 (EC 4.1.1.36), encoded by PPCDC. PMID 11923312, 13630913, 15893380, 4459135, 6061681.
- CoA + H2O → dephospho-CoA + Pi in the lysosome. MAR07731 (EC 3.1.3.2), encoded by ACP2.
- ATP + dephospho-CoA → ADP + CoA + H+ in the cytosol. MAR03871 (EC 2.7.1.24), encoded by COASY. PMID 11923312, 11994049, 13163064, 15893380.
- [ACP] + H2O → apo-[ACP] + H+ + phosphopantetheine in the cytosol. MAR04498 (EC 3.1.4.14), no gene assigned. PMID 220505, 5671058. Closed in the default model.
- apo-[ACP] + CoA → [ACP] + H+ + PAP in the cytosol. MAR04500 (EC 2.7.8.-), encoded by AASDHPPT. PMID 12815048, 4561013. Closed in the default model.
- ATP + H+ + phosphopantetheine ⇌ dephospho-CoA + PPi in the cytosol. MAR04727 (EC 2.7.7.3), encoded by COASY. PMID 11923312, 11994049, 13163064, 15893380.
- dephospho-CoA + H2O → AMP + 2 H+ + phosphopantetheine in the cytosol. MAR04732 (EC 3.6.1.9), encoded by ENPP3 or ENPP1. PMID 11579996, 11946484. Closed in the default model.
- H2O + phosphopantetheine → pantetheine + Pi in the cytosol. MAR08792, no gene assigned.
- ATP + pantetheine → ADP + H+ + phosphopantetheine in the cytosol. MAR04714 (EC 2.7.1.33, 2.7.1.34), encoded by PANK3 or PANK2 or PANK1 or PANK4. PMID 13163064, 15105273, 15659606. Closed in the default model.
- H2O + pantetheine ⇌ cysteamine + pantothenate in the cytosol. MAR04717 (EC 3.5.1.92), encoded by VNN1 or VNN2. PMID 13163064.
- ATP + pantothenate → ADP + D-4-phosphopantothenate + H+ in the cytosol. MAR04718 (EC 2.7.1.33), encoded by PANK3 or PANK2 or PANK1 or PANK4. PMID 10625688, 11923312, 13630913, 15105273, 15659606, 15893380, 16040613, 17242360, 2995137, 2999132, 4337331, 7084227.
- CTP + cysteine + D-4-phosphopantothenate → (R)-4-phosphopantothenoyl-cysteine + CMP + H+ + PPi in the cytosol. MAR04723 (EC 6.3.2.5), encoded by PPCS. PMID 11923312, 12906824, 15893380.
- (R)-4-phosphopantothenoyl-cysteine + H+ → CO2 + phosphopantetheine in the cytosol. MAR04725 (EC 4.1.1.36), encoded by PPCDC. PMID 11923312, 13630913, 15893380, 4459135, 6061681.
- (R)-4-phosphopantothenoyl-cysteine + ADP + H+ ⇌ ATP + N-pantothenoylcysteine in the cytosol. MAR04730 (EC 2.7.1.33), encoded by PANK3 or PANK2 or PANK1 or PANK4. PMID 10625688, 13630913, 15105273, 15659606, 16040613.
- H+ + N-pantothenoylcysteine → CO2 + pantetheine in the cytosol. MAR04716 (EC 4.1.1.30), encoded by GCDH or SYCE2. PMID 13163064. Closed in the default model.